Lysine biosynthesis - Desulfitobacterium hafniense Y51
KEGG pathway dsy00300
Organism: Desulfitobacterium hafniense Y51 (Prokaryotes > Bacteria > Clostridia > Desulfitobacterium)
Genes are placed on KEGG's reference pathway by orthology. The organism may not use every step.
Class: Metabolism > Amino acid metabolism

[Lysine biosynthesis, DAP aminotransferase pathway, aspartate => lysine (module M00527, complete in this genome)]
1) L-Aspartate => 4-Phospho-L-aspartate. ATP + L-Aspartate <=> ADP + 4-Phospho-L-aspartate (R00480, EC 2.7.2.4). Catalysed by aspartate kinase: DSY2077, DSY2499.
2) 4-Phospho-L-aspartate => L-Aspartate 4-semialdehyde. L-Aspartate 4-semialdehyde + Orthophosphate + NADP+ <=> 4-Phospho-L-aspartate + NADPH + H+ (R02291, EC 1.2.1.11). Catalysed by aspartate-semialdehyde dehydrogenase: DSY2500.
3) L-Aspartate 4-semialdehyde => (2S,4S)-4-Hydroxy-2,3,4,5-tetrahydrodipicolinate. L-Aspartate 4-semialdehyde + Pyruvate <=> (2S,4S)-4-Hydroxy-2,3,4,5-tetrahydrodipicolinate + H2O (R10147, EC 4.3.3.7). Catalysed by 4-hydroxy-tetrahydrodipicolinate synthase: DSY2498.
4) (2S,4S)-4-Hydroxy-2,3,4,5-tetrahydrodipicolinate => 2,3,4,5-Tetrahydrodipicolinate. 2,3,4,5-Tetrahydrodipicolinate + NAD+ + H2O <=> (2S,4S)-4-Hydroxy-2,3,4,5-tetrahydrodipicolinate + NADH + H+ (R04198, EC 1.17.1.8). Catalysed by 4-hydroxy-tetrahydrodipicolinate reductase: DSY2503. Alternatively: 2,3,4,5-Tetrahydrodipicolinate + NADP+ + H2O <=> (2S,4S)-4-Hydroxy-2,3,4,5-tetrahydrodipicolinate + NADPH + H+ (R04199, EC 1.17.1.8). Catalysed by 4-hydroxy-tetrahydrodipicolinate reductase: DSY2503.
5) 2,3,4,5-Tetrahydrodipicolinate <=> LL-2,6-Diaminoheptanedioate. LL-2,6-Diaminoheptanedioate + 2-Oxoglutarate <=> 2,3,4,5-Tetrahydrodipicolinate + L-Glutamate + H2O (R07613, EC 2.6.1.83). Catalysed by LL-diaminopimelate aminotransferase: DSY1935, DSY3402.
6) LL-2,6-Diaminoheptanedioate <=> meso-2,6-Diaminoheptanedioate (R02735, EC 5.1.1.7). Catalysed by diaminopimelate epimerase: DSY2743.
7) meso-2,6-Diaminoheptanedioate => L-Lysine. meso-2,6-Diaminoheptanedioate <=> L-Lysine + CO2 (R00451, EC 4.1.1.20). Catalysed by diaminopimelate decarboxylase: DSY4977.

[Lysine biosynthesis, succinyl-DAP pathway, aspartate => lysine (module M00016, partly present)]
1) L-Aspartate => 4-Phospho-L-aspartate. Reaction R00480 (DSY2077, DSY2499), as in step 1 of module M00527.
2) 4-Phospho-L-aspartate => L-Aspartate 4-semialdehyde. Reaction R02291 (DSY2500), as in step 2 of module M00527.
3) L-Aspartate 4-semialdehyde => (2S,4S)-4-Hydroxy-2,3,4,5-tetrahydrodipicolinate. Reaction R10147 (DSY2498), as in step 3 of module M00527.
4) (2S,4S)-4-Hydroxy-2,3,4,5-tetrahydrodipicolinate => 2,3,4,5-Tetrahydrodipicolinate. Reaction R04198 (DSY2503), as in step 4 of module M00527. Alternatively: Reaction R04199 (DSY2503), as in step 4 of module M00527.
5) 2,3,4,5-Tetrahydrodipicolinate => N-Succinyl-2-L-amino-6-oxoheptanedioate. Reaction R04365. No gene is listed for this step.
6) N-Succinyl-2-L-amino-6-oxoheptanedioate <=> N-Succinyl-LL-2,6-diaminoheptanedioate. N-Succinyl-LL-2,6-diaminoheptanedioate + 2-Oxoglutarate <=> N-Succinyl-2-L-amino-6-oxoheptanedioate + L-Glutamate (R04475, EC 2.6.1.17). Catalysed by acetylornithine/N-succinyldiaminopimelate aminotransferase: DSY0763.
7) N-Succinyl-LL-2,6-diaminoheptanedioate => LL-2,6-Diaminoheptanedioate. N-Succinyl-LL-2,6-diaminoheptanedioate + H2O <=> Succinate + LL-2,6-Diaminoheptanedioate (R02734, EC 3.5.1.18). Catalysed by succinyl-diaminopimelate desuccinylase: DSY1623.
8) LL-2,6-Diaminoheptanedioate <=> meso-2,6-Diaminoheptanedioate. Reaction R02735 (DSY2743), as in step 6 of module M00527.
9) meso-2,6-Diaminoheptanedioate => L-Lysine. Reaction R00451 (DSY4977), as in step 7 of module M00527.

[Further reactions]
* 2-Oxoadipate <=> L-2-Aminoadipate. L-2-Aminoadipate + 2-Oxoglutarate <=> 2-Oxoadipate + L-Glutamate (R01939, EC 2.6.1.39). Catalysed by 2-aminoadipate transaminase: DSY2117.
* L-2-Amino-6-oxoheptanedioate <=> meso-2,6-Diaminoheptanedioate. meso-2,6-Diaminoheptanedioate + NADP+ + H2O <=> L-2-Amino-6-oxoheptanedioate + Ammonia + NADPH + H+ (R02755, EC 1.4.1.16). Catalysed by diaminopimelate dehydrogenase: DSY0242.
* L-Lysine <=> (2R,3R)-3-Methylornithine (R10010, EC 5.4.99.58). Catalysed by methylornithine synthase: DSY4958.
* (2R,3R)-3-Methylornithine + L-Lysine => (2R,3R)-3-Methylornithinyl-N6-lysine. L-Lysine + (2R,3R)-3-Methylornithine + ATP <=> (2R,3R)-3-Methylornithinyl-N6-lysine + Products of ATP breakdown (R10011, EC 6.3.2.59). Catalysed by 3-methylornithine--L-lysine ligase: DSY4957.
* (2R,3R)-3-Methylornithinyl-N6-lysine => (2R,3R)-3-Methylglutamyl-5-semialdehyde-N6-lysine. (2R,3R)-3-Methylornithinyl-N6-lysine + NAD+ + H2O <=> (2R,3R)-3-Methylglutamyl-5-semialdehyde-N6-lysine + Ammonia + NADH + H+ (R10012, EC 1.4.1.-). Catalysed by 3-methylornithyl-N6-L-lysine dehydrogenase: DSY4956.
* meso-2,6-Diaminoheptanedioate => UDP-N-acetylmuramoyl-L-alanyl-gamma-D-glutamyl-meso-2,6-diaminopimelate. ATP + UDP-N-acetylmuramoyl-L-alanyl-D-glutamate + meso-2,6-Diaminoheptanedioate <=> ADP + Orthophosphate + UDP-N-acetylmuramoyl-L-alanyl-gamma-D-glutamyl-meso-2,6-diaminopimelate (R02788, EC 6.3.2.13). Catalysed by UDP-N-acetylmuramoyl-L-alanyl-D-glutamate--2,6-diaminopimelate ligase: DSY2912.
* UDP-N-acetylmuramoyl-L-alanyl-gamma-D-glutamyl-meso-2,6-diaminopimelate => UDP-N-acetylmuramoyl-L-alanyl-D-glutamyl-6-carboxy-L-lysyl-D-alanyl-D-alanine. ATP + UDP-N-acetylmuramoyl-L-alanyl-gamma-D-glutamyl-meso-2,6-diaminopimelate + D-Alanyl-D-alanine <=> ADP + Orthophosphate + UDP-N-acetylmuramoyl-L-alanyl-D-glutamyl-6-carboxy-L-lysyl-D-alanyl-D-alanine (R04617, EC 6.3.2.10). Catalysed by UDP-N-acetylmuramoyl-tripeptide--D-alanyl-D-alanine ligase: DSY2911, DSY3693.
* L-Homoserine <=> L-Aspartate 4-semialdehyde. L-Homoserine + NAD+ <=> L-Aspartate 4-semialdehyde + NADH + H+ (R01773, EC 1.1.1.3). Catalysed by homoserine dehydrogenase: DSY1363, DSY3981.
* L-Homoserine <=> L-Aspartate 4-semialdehyde. L-Homoserine + NADP+ <=> L-Aspartate 4-semialdehyde + NADPH + H+ (R01775, EC 1.1.1.3). Catalysed by homoserine dehydrogenase: DSY1363, DSY3981.

[Modules complete in this genome]
* Lysine biosynthesis, DAP dehydrogenase pathway, aspartate => lysine (M00526)
* Lysine biosynthesis, DAP aminotransferase pathway, aspartate => lysine (M00527)
